# Cardiolipin Biosynthesis CL(13:0/i-13:0/18:2(9Z,11Z)/i-24:0) (SMP0197105)

Organism: Homo sapiens
Category: Metabolic

## Description
Cardiolipin (CL) is an important component of the inner mitochondrial membrane where it constitutes about 20% of the total lipid composition. It is essential for the optimal function of numerous enzymes that are involved in mitochondrial energy metabolism (Wikipedia). Cardiolipin biosynthesis occurs mainly in the mitochondria, but there also exists an alternative synthesis route for CDP-diacylglycerol that takes place in the endoplasmic reticulum. This second route may supplement this pathway. All membrane-localized enzymes are coloured dark green in the image. First, dihydroxyacetone phosphate (or glycerone phosphate) from glycolysis is used by the cytosolic enzyme glycerol-3-phosphate dehydrogenase [NAD(+)] to synthesize sn-glycerol 3-phosphate. Second, the mitochondrial outer membrane enzyme glycerol-3-phosphate acyltransferase esterifies an acyl-group to the sn-1 position of sn-glycerol 3-phosphate to form 1-acyl-sn-glycerol 3-phosphate (lysophosphatidic acid or LPA). Third, the enzyme 1-acyl-sn-glycerol-3-phosphate acyltransferase converts LPA into phosphatidic acid (PA or 1,2-diacyl-sn-glycerol 3-phosphate) by esterifying an acyl-group to the sn-2 position of the glycerol backbone. PA is then transferred to the inner mitochondrial membrane to continue cardiolipin synthesis. Fourth, magnesium-dependent phosphatidate cytidylyltransferase catalyzes the conversion of PA into CDP-diacylglycerol. Fifth, CDP-diacylglycerol--glycerol-3-phosphate 3-phosphatidyltransferase synthesizes phosphatidylglycerophosphate (PGP). Sixth, phosphatidylglycerophosphatase and protein-tyrosine phosphatase dephosphorylates PGP to form phosphatidylglycerol (PG). Last, cardiolipin synthase catalyzes the synthesis of cardiolipin by transferring a phosphatidyl group from a second CDP-diacylglycerol to PG. It requires a divalent metal cation cofactor.

## Proteins
Glycerol-3-phosphate dehydrogenase [NAD(+)], cytoplasmic (GPD1, P21695); 1-Acyl-sn-glycerol-3-phosphate acyltransferase epsilon (AGPAT5, Q9NUQ2); Phosphatidate cytidylyltransferase 2 (CDS2, O95674); CDP-diacylglycerol--glycerol-3-phosphate 3-phosphatidyltransferase, mitochondrial (PGS1, Q32NB8); Phosphatidylglycerophosphatase and protein-tyrosine phosphatase 1 (PTPMT1, Q8WUK0); Cardiolipin synthase (CRLS1, Q9UJA2); Glycerol-3-phosphate acyltransferase

## Genes in the diagram
GPAM

## Metabolites
CDP-DG(18:2(9Z,11Z)/i-24:0); Coenzyme A; Cytidine monophosphate; Cytidine triphosphate; Dihydroxyacetone phosphate; Glycerol 3-phosphate; Hydrogen Ion; Isotridecanoyl-CoA; NAD; NADH; PG(16:0/16:0); Phosphate; Pyrophosphate; Tridecanoyl-CoA; Water

## Reactions among these elements
1. Dihydroxyacetone phosphate + NADH => Glycerol 3-phosphate + NAD; catalyst: Glycerol-3-phosphate dehydrogenase [NAD(+)], cytoplasmic (GPD1)

## References
PMID 16678169, PMID 21173190, PMID 22409430, PMID 16460752, PMID 24549054, PMID 7772607, PMID 14702039, PMID 17974005